Pantothenate and CoA biosynthesis - Mycolicibacterium gilvum Spyr1
KEGG pathway msp00770
Organism: Mycolicibacterium gilvum Spyr1 (Prokaryotes > Bacteria > Actinomycetota > Mycolicibacterium)
Genes are placed on KEGG's reference pathway by orthology. The organism may not use every step.
Class: Metabolism > Metabolism of cofactors and vitamins

[Pantothenate biosynthesis, valine/L-aspartate => pantothenate (module M00119, complete in this genome)]
1) L-Valine <=> 3-Methyl-2-oxobutanoic acid. L-Valine + 2-Oxoglutarate <=> 3-Methyl-2-oxobutanoic acid + L-Glutamate (R01214, EC 2.6.1.42). Catalysed by branched-chain amino acid aminotransferase: Mspyr1_22720.
2) 3-Methyl-2-oxobutanoic acid => 2-Dehydropantoate. 5,10-Methylenetetrahydrofolate + 3-Methyl-2-oxobutanoic acid + H2O <=> Tetrahydrofolate + 2-Dehydropantoate (R01226, EC 2.1.2.11). Catalysed by 3-methyl-2-oxobutanoate hydroxymethyltransferase: Mspyr1_22470.
3) 2-Dehydropantoate <=> (R)-Pantoate. (R)-Pantoate + NADP+ <=> 2-Dehydropantoate + NADPH + H+ (R02472, EC 1.1.1.169). Catalysed by 2-dehydropantoate 2-reductase: Mspyr1_02260.
4) New starting compound: L-Aspartate => beta-Alanine. L-Aspartate <=> beta-Alanine + CO2 (R00489, EC 4.1.1.11). Catalysed by aspartate 1-decarboxylase: Mspyr1_47460.
5) (R)-Pantoate + beta-Alanine => Pantothenate. ATP + (R)-Pantoate + beta-Alanine <=> AMP + Diphosphate + Pantothenate (R02473, EC 6.3.2.1). Catalysed by pantoate--beta-alanine ligase: Mspyr1_47470.

[Coenzyme A biosynthesis, pantothenate => CoA (module M00120, complete in this genome)]
1) Pantothenate => D-4'-Phosphopantothenate. ATP + Pantothenate <=> ADP + D-4'-Phosphopantothenate (R03018, EC 2.7.1.33). Catalysed by type I pantothenate kinase: Mspyr1_14820; type III pantothenate kinase: Mspyr1_47450.
2) D-4'-Phosphopantothenate => (R)-4'-Phosphopantothenoyl-L-cysteine. CTP + D-4'-Phosphopantothenate + L-Cysteine <=> CMP + Diphosphate + (R)-4'-Phosphopantothenoyl-L-cysteine (R04231, EC 6.3.2.5). Catalysed by phosphopantothenoylcysteine decarboxylase / phosphopantothenate---cysteine ligase: Mspyr1_30790.
3) (R)-4'-Phosphopantothenoyl-L-cysteine => Pantetheine 4'-phosphate. (R)-4'-Phosphopantothenoyl-L-cysteine <=> Pantetheine 4'-phosphate + CO2 (R03269, EC 4.1.1.36). Catalysed by phosphopantothenoylcysteine decarboxylase / phosphopantothenate---cysteine ligase: Mspyr1_30790.
4) Pantetheine 4'-phosphate <=> Dephospho-CoA. ATP + Pantetheine 4'-phosphate <=> Diphosphate + Dephospho-CoA (R03035, EC 2.7.7.3). Catalysed by pantetheine-phosphate adenylyltransferase: Mspyr1_35390.
5) Dephospho-CoA => CoA. ATP + Dephospho-CoA <=> ADP + CoA (R00130, EC 2.7.1.24). Catalysed by dephospho-CoA kinase: Mspyr1_29020.

[Further reactions]
  3-Aminopropanal => beta-Alanine. 3-Aminopropanal + NAD+ + H2O <=> beta-Alanine + NADH + H+ (R00904, EC 1.2.1.3). Catalysed by aldehyde dehydrogenase (NAD+): Mspyr1_00900, Mspyr1_09860, Mspyr1_11810, Mspyr1_34620, Mspyr1_34940, Mspyr1_03260, Mspyr1_36850, Mspyr1_19290.
  Pantetheine 4'-phosphate <=> Dephospho-CoA. Dephospho-CoA + H2O <=> Pantetheine 4'-phosphate + AMP (R03036, EC 3.6.1.9). Catalysed by nucleoside triphosphate diphosphatase: Mspyr1_13530.
  CoA + Apo-[acyl-carrier protein] => Acyl-carrier protein + Adenosine 3',5'-bisphosphate. CoA + Apo-[acyl-carrier protein] <=> Adenosine 3',5'-bisphosphate + Acyl-carrier protein (R01625, EC 2.7.8.7). Catalysed by holo-[acyl-carrier protein] synthase: Mspyr1_19600.
  Pyruvate => (S)-2-Acetolactate. (S)-2-Acetolactate + CO2 <=> 2 Pyruvate (R00226, EC 2.2.1.6). Catalysed by acetolactate synthase I/II/III large subunit: Mspyr1_35840, Mspyr1_09290; acetolactate synthase I/III small subunit: Mspyr1_35830.
  (S)-2-Acetolactate => (R)-2,3-Dihydroxy-3-methylbutanoate. (R)-2,3-Dihydroxy-3-methylbutanoate + NADP+ <=> (S)-2-Acetolactate + NADPH + H+ (R04439, EC 1.1.1.86). Catalysed by ketol-acid reductoisomerase: Mspyr1_35820.
  (R)-2,3-Dihydroxy-3-methylbutanoate => 3-Methyl-2-oxobutanoic acid. (R)-2,3-Dihydroxy-3-methylbutanoate <=> 3-Methyl-2-oxobutanoic acid + H2O (R04441, EC 4.2.1.9). Catalysed by dihydroxy-acid dehydratase: Mspyr1_02750, Mspyr1_45910.
  Pantetheine => Pantetheine 4'-phosphate. ATP + Pantetheine <=> ADP + Pantetheine 4'-phosphate (R02971, EC 2.7.1.33). Catalysed by type I pantothenate kinase: Mspyr1_14820; type III pantothenate kinase: Mspyr1_47450.
  N-((R)-Pantothenoyl)-L-cysteine => (R)-4'-Phosphopantothenoyl-L-cysteine. ATP + N-((R)-Pantothenoyl)-L-cysteine <=> ADP + (R)-4'-Phosphopantothenoyl-L-cysteine (R04391, EC 2.7.1.33). Catalysed by type I pantothenate kinase: Mspyr1_14820; type III pantothenate kinase: Mspyr1_47450.

[Modules complete in this genome]
  Valine/isoleucine biosynthesis, pyruvate => valine / 2-oxobutanoate => isoleucine (M00019)
  Pantothenate biosynthesis, valine/L-aspartate => pantothenate (M00119)
  Coenzyme A biosynthesis, pantothenate => CoA (M00120)
